A KEGG organism pathway
Organism: Alloalcanivorax dieselolei (Prokaryotes > Bacteria > other Gammaproteobacteria > Alloalcanivorax) (part 4 of 8)
The steps and any description are KEGG's general ones. This genome's genes are matched to them by orthology.

[Reaction sequence 47]
(2) L-Citrulline + L-Aspartate <=> N-(L-Arginino)succinate. ATP + L-Citrulline + L-Aspartate <=> AMP + Diphosphate + N-(L-Arginino)succinate (R01954, EC 6.3.4.5). Catalysed by argininosuccinate synthase: argG (B5T_03263).
(3) N-(L-Arginino)succinate <=> L-Arginine + Fumarate. N-(L-Arginino)succinate <=> Fumarate + L-Arginine (R01086, EC 4.3.2.1). Catalysed by argininosuccinate lyase: argH (B5T_04011).

[Reaction sequence 48]
(1) L-Glutamate <=> gamma-L-Glutamyl-L-cysteine. ATP + L-Glutamate + L-Cysteine <=> ADP + Orthophosphate + gamma-L-Glutamyl-L-cysteine (R00894, EC 6.3.2.2). Catalysed by glutamate---cysteine ligase: gshA (B5T_00500).
(2) gamma-L-Glutamyl-L-cysteine <=> Glutathione. ATP + gamma-L-Glutamyl-L-cysteine + Glycine <=> ADP + Orthophosphate + Glutathione (R00497, EC 6.3.2.3). Catalysed by glutathione synthase: gshB (B5T_00069).

[Reaction sequence 49]
(1) L-Proline <=> (S)-1-Pyrroline-5-carboxylate. L-Proline + Quinone <=> (S)-1-Pyrroline-5-carboxylate + Hydroquinone (R01253, EC 1.5.5.2). Catalysed by RHH-type transcriptional regulator, proline utilization regulon repressor / proline dehydrogenase / delta 1-pyrroline-5-carboxylate dehydrogenase: putA (B5T_03951).
(2) (S)-1-Pyrroline-5-carboxylate <=> L-Glutamate 5-semialdehyde. L-Glutamate 5-semialdehyde <=> (S)-1-Pyrroline-5-carboxylate + H2O (R03314). Non-enzymatic.
(3) L-Glutamate 5-semialdehyde <=> L-Glutamate. L-Glutamate 5-semialdehyde + NADP+ + H2O <=> L-Glutamate + NADPH + H+ (R13148, EC 1.2.1.88). Catalysed by RHH-type transcriptional regulator, proline utilization regulon repressor / proline dehydrogenase / delta 1-pyrroline-5-carboxylate dehydrogenase: putA.

[Reaction sequence 50]
(1) UDP-glucose <=> UDP-alpha-D-galactose (R00291, EC 5.1.3.2). Catalysed by UDP-glucose 4-epimerase: galE (B5T_01740), B5T_04252.
(2) UDP-alpha-D-galactose <=> UDP-alpha-D-galactofuranose (R00505, EC 5.4.99.9). Catalysed by UDP-galactopyranose mutase: glf (B5T_01755).

[Reaction sequence 51 (genes listed for only part of it)]
(1) CO2 + D-Ribulose 1,5-bisphosphate <=> 3-Phospho-D-glycerate. Reaction R00024. No gene is listed for this step.
(2) 3-Phospho-D-glycerate <=> 3-Phospho-D-glyceroyl phosphate. ATP + 3-Phospho-D-glycerate <=> ADP + 3-Phospho-D-glyceroyl phosphate (R01512, EC 2.7.2.3). Catalysed by phosphoglycerate kinase: pgk (B5T_00265).
(3) 3-Phospho-D-glyceroyl phosphate <=> D-Glyceraldehyde 3-phosphate. D-Glyceraldehyde 3-phosphate + Orthophosphate + NAD+ <=> 3-Phospho-D-glyceroyl phosphate + NADH + H+ (R01061, EC 1.2.1.12). Catalysed by glyceraldehyde 3-phosphate dehydrogenase (phosphorylating): gap (B5T_00264), gapA (B5T_01839).
(4) D-Glyceraldehyde 3-phosphate <=> Glycerone phosphate (R01015, EC 5.3.1.1). Catalysed by triosephosphate isomerase (TIM): tpiA (B5T_03862).
(5) D-Glyceraldehyde 3-phosphate + Glycerone phosphate <=> D-Fructose 1,6-bisphosphate. D-Fructose 1,6-bisphosphate <=> Glycerone phosphate + D-Glyceraldehyde 3-phosphate (R01068, EC 4.1.2.13). Catalysed by fructose-bisphosphate aldolase, class II: fda (B5T_00266).
(6) D-Fructose 1,6-bisphosphate <=> D-Fructose 6-phosphate. Reaction R00762. No gene is listed for this step.
(7) D-Fructose 6-phosphate + D-Glyceraldehyde 3-phosphate <=> D-Erythrose 4-phosphate + D-Xylulose 5-phosphate. Reaction R01067 (tktA), as in step 1 of reaction sequence 31.
(8) D-Erythrose 4-phosphate + Glycerone phosphate <=> Sedoheptulose 1,7-bisphosphate. Sedoheptulose 1,7-bisphosphate <=> Glycerone phosphate + D-Erythrose 4-phosphate (R01829, EC 4.1.2.13). Catalysed by fructose-bisphosphate aldolase, class II: fda.
(9) From the product of step 7: D-Erythrose 4-phosphate + D-Fructose 6-phosphate <=> Sedoheptulose 7-phosphate + D-Glyceraldehyde 3-phosphate. Reaction R08575 (talB), as in step 2 of reaction sequence 31.
(10) From the product of step 8: Sedoheptulose 1,7-bisphosphate <=> Sedoheptulose 7-phosphate. Reaction R01845. No gene is listed for this step.
(11) Sedoheptulose 7-phosphate + D-Glyceraldehyde 3-phosphate <=> D-Ribose 5-phosphate + D-Xylulose 5-phosphate. Reaction R01641 (tktA), as in step 3 of reaction sequence 31.
(12) D-Ribose 5-phosphate <=> D-Ribulose 5-phosphate. Reaction R01056 (rpiA), as in step 5 of reaction sequence 31.
(13) From the product of step 11: D-Xylulose 5-phosphate <=> D-Ribulose 5-phosphate. Reaction R01529 (rpe), as in step 4 of reaction sequence 31.
(14) D-Ribulose 5-phosphate <=> D-Ribulose 1,5-bisphosphate. Reaction R01523. No gene is listed for this step.

[Reaction sequence 52 (genes listed for only part of it)]
(1) UDP-N-acetyl-alpha-D-glucosamine <=> UDP-3-O-(3-hydroxytetradecanoyl)-N-acetylglucosamine. (3R)-3-Hydroxytetradecanoyl-[acyl-carrier protein] + UDP-N-acetyl-alpha-D-glucosamine <=> Acyl-carrier protein + UDP-3-O-(3-hydroxytetradecanoyl)-N-acetylglucosamine (R04567, EC 2.3.1.129). Catalysed by UDP-N-acetylglucosamine acyltransferase: lpxA (B5T_01933).
(2) UDP-3-O-(3-hydroxytetradecanoyl)-N-acetylglucosamine <=> UDP-3-O-(3-hydroxytetradecanoyl)-D-glucosamine. UDP-3-O-(3-hydroxytetradecanoyl)-N-acetylglucosamine + H2O <=> UDP-3-O-(3-hydroxytetradecanoyl)-D-glucosamine + Acetate (R04587, EC 3.5.1.108). Catalysed by UDP-3-O-[3-hydroxymyristoyl] N-acetylglucosamine deacetylase: lpxC (B5T_03482).
(3) UDP-3-O-(3-hydroxytetradecanoyl)-D-glucosamine <=> UDP-2,3-bis(3-hydroxytetradecanoyl)glucosamine. UDP-3-O-(3-hydroxytetradecanoyl)-D-glucosamine + (3R)-3-Hydroxytetradecanoyl-[acyl-carrier protein] <=> UDP-2,3-bis(3-hydroxytetradecanoyl)glucosamine + Acyl-carrier protein (R04550, EC 2.3.1.191). Catalysed by UDP-3-O-[3-hydroxymyristoyl] glucosamine N-acyltransferase: lpxD (B5T_01931).
(4) UDP-2,3-bis(3-hydroxytetradecanoyl)glucosamine <=> Lipid X. UDP-2,3-bis(3-hydroxytetradecanoyl)glucosamine + H2O <=> UMP + Lipid X (R04549, EC 3.6.1.54). Catalysed by UDP-2,3-diacylglucosamine hydrolase: B5T_02391.
(5) UDP-2,3-bis(3-hydroxytetradecanoyl)glucosamine + Lipid X <=> Lipid A disaccharide. UDP-2,3-bis(3-hydroxytetradecanoyl)glucosamine + Lipid X <=> UDP + Lipid A disaccharide (R04606, EC 2.4.1.182). Catalysed by lipid-A-disaccharide synthase: lpxB (B5T_01934).
(6) Lipid A disaccharide <=> 2,3,2'3'-Tetrakis(3-hydroxytetradecanoyl)-D-glucosaminyl-1,6-beta-D-glucosamine 1,4'-bisphosphate. ATP + Lipid A disaccharide <=> ADP + 2,3,2'3'-Tetrakis(3-hydroxytetradecanoyl)-D-glucosaminyl-1,6-beta-D-glucosamine 1,4'-bisphosphate (R04657, EC 2.7.1.130). Catalysed by tetraacyldisaccharide 4'-kinase: lpxK (B5T_02811).
(7) 2,3,2'3'-Tetrakis(3-hydroxytetradecanoyl)-D-glucosaminyl-1,6-beta-D-glucosamine 1,4'-bisphosphate <=> 3-Deoxy-D-manno-octulosonyl-lipid IV(A). 2,3,2'3'-Tetrakis(3-hydroxytetradecanoyl)-D-glucosaminyl-1,6-beta-D-glucosamine 1,4'-bisphosphate + CMP-3-deoxy-D-manno-octulosonate <=> 3-Deoxy-D-manno-octulosonyl-lipid IV(A) + CMP (R04658, EC 2.4.99.12). Catalysed by 3-deoxy-D-manno-octulosonic-acid transferase: waaA (B5T_00660).
(8) 3-Deoxy-D-manno-octulosonyl-lipid IV(A) <=> KDO2-lipid IVA. 3-Deoxy-D-manno-octulosonyl-lipid IV(A) + CMP-3-deoxy-D-manno-octulosonate <=> KDO2-lipid IVA + CMP (R05074, EC 2.4.99.13). Catalysed by 3-deoxy-D-manno-octulosonic-acid transferase: waaA.
(9) KDO2-lipid IVA <=> Lauroyl-KDO2-lipid IV(A). Dodecanoyl-[acyl-carrier protein] + KDO2-lipid IVA <=> Lauroyl-KDO2-lipid IV(A) + Acyl-carrier protein (R05146, EC 2.3.1.241). Catalysed by Kdo2-lipid IVA lauroyltransferase/acyltransferase: lpxL3 (B5T_00059), lpxL1 (B5T_00653), lpxL2 (B5T_02393).
(10) Lauroyl-KDO2-lipid IV(A) <=> KDO2-lipid A. Reaction R05075. No gene is listed for this step.

[Reaction sequence 53 (genes listed for only part of it)]
(1) Acetyl-CoA <=> Pyruvate. Reaction R01196 or R10866. No gene is listed for this step.
(2) Pyruvate <=> Phosphoenolpyruvate. ATP + Pyruvate + H2O <=> AMP + Phosphoenolpyruvate + Orthophosphate (R00199, EC 2.7.9.2). Catalysed by pyruvate, water dikinase: ppsA (B5T_02354).
(3) Phosphoenolpyruvate <=> Oxaloacetate. Orthophosphate + Oxaloacetate <=> H2O + Phosphoenolpyruvate + CO2 (R00345, EC 4.1.1.31). Catalysed by phosphoenolpyruvate carboxylase: ppc (B5T_03337).
(4) Oxaloacetate <=> (S)-Malate. Reaction R00342 (mdh), as in step 10 of reaction sequence 3.
(5) (S)-Malate <=> Fumarate. Reaction R01082 (fumA, fumC), as in step 9 of reaction sequence 3.
(6) Fumarate <=> Succinate. Reaction R02164 (sdhA, sdhB, sdhC, sdhD), as in step 8 of reaction sequence 3.
(7) Succinate <=> Succinyl-CoA. Reaction R00405 (sucD, sucC), as in step 7 of reaction sequence 3.
(8) Succinyl-CoA <=> 2-Oxoglutarate. Reaction R01197. No gene is listed for this step.
(9) 2-Oxoglutarate <=> Isocitrate. Reaction R00267 (icdA), as in step 3 of reaction sequence 3.
(10) Isocitrate <=> cis-Aconitate. Reaction R01900 (acnB, acnA2), as in step 2 of reaction sequence 3.
(11) cis-Aconitate <=> Citrate. Reaction R01325 (acnB, acnA2), as in step 2 of reaction sequence 3.
(12) Citrate <=> (3S)-Citryl-CoA. Reaction R01322. No gene is listed for this step.
(13) (3S)-Citryl-CoA <=> Oxaloacetate + Acetyl-CoA. Reaction R00354. No gene is listed for this step.

[Reaction sequence 54]
(1) Phenylacetic acid <=> Phenylacetyl-CoA. ATP + Phenylacetic acid + CoA <=> AMP + Diphosphate + Phenylacetyl-CoA (R02539, EC 6.2.1.30). Catalysed by phenylacetate-CoA ligase: phaE (B5T_00846).
(2) Phenylacetyl-CoA <=> 2-(1,2-Epoxy-1,2-dihydrophenyl)acetyl-CoA. Phenylacetyl-CoA + Oxygen + NADPH + H+ <=> 2-(1,2-Epoxy-1,2-dihydrophenyl)acetyl-CoA + H2O + NADP+ (R09838, EC 1.14.13.149). Catalysed by ring-1,2-phenylacetyl-CoA epoxidase subunit PaaA: B5T_00821; ring-1,2-phenylacetyl-CoA epoxidase subunit PaaB: paaB (B5T_00822); ring-1,2-phenylacetyl-CoA epoxidase subunit PaaC: paaI (B5T_00823); ring-1,2-phenylacetyl-CoA epoxidase subunit PaaD: paaJ (B5T_00824); ring-1,2-phenylacetyl-CoA epoxidase subunit PaaE: B5T_00825.
(3) 2-(1,2-Epoxy-1,2-dihydrophenyl)acetyl-CoA <=> 2-Oxepin-2(3H)-ylideneacetyl-CoA (R09837, EC 5.3.3.18). Catalysed by 2-(1,2-epoxy-1,2-dihydrophenyl)acetyl-CoA isomerase: B5T_00844, B5T_01885, B5T_04218, B5T_04222.
(4) 2-Oxepin-2(3H)-ylideneacetyl-CoA <=> 3-Oxo-5,6-dehydrosuberyl-CoA semialdehyde. 2-Oxepin-2(3H)-ylideneacetyl-CoA + H2O <=> 3-Oxo-5,6-dehydrosuberyl-CoA semialdehyde (R09836, EC 3.3.2.12). Catalysed by oxepin-CoA hydrolase / 3-oxo-5,6-dehydrosuberyl-CoA semialdehyde dehydrogenase: B5T_00826.
(5) 3-Oxo-5,6-dehydrosuberyl-CoA semialdehyde <=> 3-Oxo-5,6-dehydrosuberyl-CoA. 3-Oxo-5,6-dehydrosuberyl-CoA semialdehyde + NADP+ + H2O <=> 3-Oxo-5,6-dehydrosuberyl-CoA + NADPH + H+ (R09820, EC 1.2.1.91). Catalysed by oxepin-CoA hydrolase / 3-oxo-5,6-dehydrosuberyl-CoA semialdehyde dehydrogenase: B5T_00826.
(6) 3-Oxo-5,6-dehydrosuberyl-CoA <=> 5-Carboxy-2-pentenoyl-CoA. 3-Oxo-5,6-dehydrosuberyl-CoA + CoA <=> 5-Carboxy-2-pentenoyl-CoA + Acetyl-CoA (R09839, EC 2.3.1.223). Catalysed by 2-(1,2-epoxy-1,2-dihydrophenyl)acetyl-CoA isomerase: B5T_00844, B5T_01885, B5T_04218, B5T_04222.
(7) 5-Carboxy-2-pentenoyl-CoA <=> (3S)-3-Hydroxyadipyl-CoA. 5-Carboxy-2-pentenoyl-CoA + H2O <=> (3S)-3-Hydroxyadipyl-CoA (R06942, EC 4.2.1.17). Catalysed by 3-hydroxyacyl-CoA dehydrogenase / enoyl-CoA hydratase / 3-hydroxybutyryl-CoA epimerase: fadB3; 3-hydroxyacyl-CoA dehydrogenase / enoyl-CoA hydratase / 3-hydroxybutyryl-CoA epimerase / enoyl-CoA isomerase: fadB.
(8) (3S)-3-Hydroxyadipyl-CoA <=> 3-Oxoadipyl-CoA. (3S)-3-Hydroxyadipyl-CoA + NAD+ <=> 3-Oxoadipyl-CoA + NADH + H+ (R06941, EC 1.1.1.35). Catalysed by 3-hydroxyacyl-CoA dehydrogenase / enoyl-CoA hydratase / 3-hydroxybutyryl-CoA epimerase: fadB3; 3-hydroxyacyl-CoA dehydrogenase / enoyl-CoA hydratase / 3-hydroxybutyryl-CoA epimerase / enoyl-CoA isomerase: fadB.
(9) 3-Oxoadipyl-CoA <=> Succinyl-CoA. Succinyl-CoA + Acetyl-CoA <=> CoA + 3-Oxoadipyl-CoA (R00829, EC 2.3.1.16). Catalysed by acetyl-CoA acyltransferase: B5T_01614, B5T_04210, fadA, atoB1.

[Reaction sequence 55 (genes listed for only part of it)]
(1) L-Methionine <=> S-Adenosyl-L-methionine. Orthophosphate + Diphosphate + S-Adenosyl-L-methionine <=> ATP + L-Methionine + H2O (R00177, EC 2.5.1.6). Catalysed by S-adenosylmethionine synthetase: metK (B5T_00254).
(2) S-Adenosyl-L-methionine <=> S-Adenosylmethioninamine. S-Adenosyl-L-methionine + H+ <=> S-Adenosylmethioninamine + CO2 (R00178, EC 4.1.1.50). Catalysed by S-adenosylmethionine decarboxylase: speD (B5T_01003).
(3) S-Adenosylmethioninamine <=> 5'-Methylthioadenosine. S-Adenosylmethioninamine + Putrescine <=> 5'-Methylthioadenosine + Spermidine (R01920, EC 2.5.1.16). Catalysed by spermidine synthase: speE (B5T_04169).
(4) 5'-Methylthioadenosine <=> 5-Methylthio-D-ribose. Reaction R01401. No gene is listed for this step.
(5) 5-Methylthio-D-ribose <=> S-Methyl-5-thio-D-ribose 1-phosphate. Reaction R04143. No gene is listed for this step.
Alternative to steps 4-5: 5'-Methylthioadenosine <=> S-Methyl-5-thio-D-ribose 1-phosphate. 5'-Methylthioadenosine + Orthophosphate <=> Adenine + S-Methyl-5-thio-D-ribose 1-phosphate (R01402, EC 2.4.2.28). Catalysed by purine-nucleoside/S-methyl-5'-thioadenosine phosphorylase / adenosine deaminase: B5T_03704.
(6) S-Methyl-5-thio-D-ribose 1-phosphate <=> S-Methyl-5-thio-D-ribulose 1-phosphate (R04420, EC 5.3.1.23). Catalysed by methylthioribose-1-phosphate isomerase: eif (B5T_02228).
(7) S-Methyl-5-thio-D-ribulose 1-phosphate <=> 2,3-Diketo-5-methylthiopentyl-1-phosphate. S-Methyl-5-thio-D-ribulose 1-phosphate <=> 2,3-Diketo-5-methylthiopentyl-1-phosphate + H2O (R07392, EC 4.2.1.109). Catalysed by methylthioribulose-1-phosphate dehydratase: B5T_02227.
(8) 2,3-Diketo-5-methylthiopentyl-1-phosphate <=> 2-Hydroxy-3-keto-5-methylthiopentenyl-1-phosphate. Reaction R07393. No gene is listed for this step.
(9) 2-Hydroxy-3-keto-5-methylthiopentenyl-1-phosphate <=> 1,2-Dihydroxy-5-(methylthio)pent-1-en-3-one. Reaction R07394. No gene is listed for this step.
Alternative to steps 8-9: 2,3-Diketo-5-methylthiopentyl-1-phosphate <=> 1,2-Dihydroxy-5-(methylthio)pent-1-en-3-one. 2,3-Diketo-5-methylthiopentyl-1-phosphate + H2O <=> 1,2-Dihydroxy-5-(methylthio)pent-1-en-3-one + Orthophosphate (R07395, EC 3.1.3.77). Catalysed by enolase-phosphatase E1: B5T_02225.
(10) 1,2-Dihydroxy-5-(methylthio)pent-1-en-3-one <=> 4-Methylthio-2-oxobutanoic acid. 1,2-Dihydroxy-5-(methylthio)pent-1-en-3-one + Oxygen <=> 4-Methylthio-2-oxobutanoic acid + Formate (R07364, EC 1.13.11.54). Catalysed by 1,2-dihydroxy-3-keto-5-methylthiopentene dioxygenase: B5T_02226.
(11) 4-Methylthio-2-oxobutanoic acid => L-Methionine. Reaction R07396 or R12507. No gene is listed for this step.

[Reaction sequence 56 (genes listed for only part of it)]
(1) alpha-D-Glucose <=> alpha-D-Glucose 6-phosphate. Reaction R01786 or R02189 or R09085. No gene is listed for this step.
(2) alpha-D-Glucose 6-phosphate <=> D-Fructose 6-phosphate (R13199, EC 5.3.1.9). Catalysed by glucose-6-phosphate isomerase: pgi (B5T_01748).
(3) D-Fructose 6-phosphate <=> D-Fructose 1,6-bisphosphate. ATP + D-Fructose 6-phosphate <=> ADP + D-Fructose 1,6-bisphosphate (R00756, EC 2.7.1.11). Catalysed by ATP-dependent phosphofructokinase / diphosphate-dependent phosphofructokinase: pfkA (B5T_01043).
(4) D-Fructose 1,6-bisphosphate <=> Glycerone phosphate + D-Glyceraldehyde 3-phosphate. Reaction R01068 (fda), as in step 5 of reaction sequence 51.
(5) Glycerone phosphate <=> D-Glyceraldehyde 3-phosphate. Reaction R01015 (tpiA), as in step 4 of reaction sequence 51.
(6) D-Glyceraldehyde 3-phosphate <=> 3-Phospho-D-glyceroyl phosphate. Reaction R01061 (gap, gapA), as in step 3 of reaction sequence 51.
(7) 3-Phospho-D-glyceroyl phosphate <=> 3-Phospho-D-glycerate. Reaction R01512 (pgk), as in step 2 of reaction sequence 51.
(8) 3-Phospho-D-glycerate <=> 2-Phospho-D-glycerate. 2-Phospho-D-glycerate <=> 3-Phospho-D-glycerate (R01518, EC 5.4.2.11). Catalysed by 2,3-bisphosphoglycerate-dependent phosphoglycerate mutase: gpm (B5T_03000).
(9) 2-Phospho-D-glycerate <=> Phosphoenolpyruvate. 2-Phospho-D-glycerate <=> Phosphoenolpyruvate + H2O (R00658, EC 4.2.1.11). Catalysed by enolase 1/2/3: eno (B5T_01943).
(10) Phosphoenolpyruvate <=> Pyruvate. Reaction R00200. No gene is listed for this step.

[Reaction sequence 57 (genes listed for only part of it)]
(1) L-Aspartate <=> 4-Phospho-L-aspartate. Reaction R00480 (lysC), as in step 1 of reaction sequence 9.
(2) 4-Phospho-L-aspartate <=> L-Aspartate 4-semialdehyde. Reaction R02291 (asd-1, asd-2), as in step 2 of reaction sequence 9.
(3) L-Aspartate 4-semialdehyde <=> L-Homoserine. Reaction R01773 (hom), as in step 3 of reaction sequence 22. Alternatively: Reaction R01775 (hom), as in step 3 of reaction sequence 22.
(4) L-Homoserine <=> O-Succinyl-L-homoserine. Succinyl-CoA + L-Homoserine <=> CoA + O-Succinyl-L-homoserine (R01777, EC 2.3.1.46). Catalysed by homoserine O-acetyltransferase/O-succinyltransferase: metX (B5T_00224).
(5) O-Succinyl-L-homoserine <=> L-Cystathionine. Reaction R03260. No gene is listed for this step.
(6) From the product of step 3: L-Homoserine <=> O-Phospho-L-homoserine. Reaction R01771 (thrH, B5T_04331), as in step 4 of reaction sequence 22.
(7) O-Phospho-L-homoserine <=> L-Cystathionine. Reaction R13363. No gene is listed for this step.
(8) L-Cystathionine <=> L-Homocysteine. Reaction R01286. No gene is listed for this step.
(9) L-Homocysteine <=> L-Methionine. 5-Methyltetrahydrofolate + L-Homocysteine <=> Tetrahydrofolate + L-Methionine (R00946, EC 2.1.1.13). Catalysed by 5-methyltetrahydrofolate--homocysteine methyltransferase: metH (B5T_02222). Alternatively: 5-Methyltetrahydropteroyltri-L-glutamate + L-Homocysteine <=> Tetrahydropteroyltri-L-glutamate + L-Methionine (R04405, EC 2.1.1.14). Catalysed by 5-methyltetrahydropteroyltriglutamate--homocysteine methyltransferase: metE (B5T_01568).

[Reaction sequence 58 (genes listed for only part of it)]
(1) D-Glyceraldehyde 3-phosphate + Pyruvate <=> 1-Deoxy-D-xylulose 5-phosphate. Pyruvate + D-Glyceraldehyde 3-phosphate <=> 1-Deoxy-D-xylulose 5-phosphate + CO2 (R05636, EC 2.2.1.7). Catalysed by 1-deoxy-D-xylulose-5-phosphate synthase: dxs (B5T_00866).
(2) 1-Deoxy-D-xylulose 5-phosphate <=> 2-C-Methyl-D-erythritol 4-phosphate. 2-C-Methyl-D-erythritol 4-phosphate + NADP+ <=> 1-Deoxy-D-xylulose 5-phosphate + NADPH + H+ (R05688, EC 1.1.1.267). Catalysed by 1-deoxy-D-xylulose-5-phosphate reductoisomerase: dxr (B5T_01927).
(3) 2-C-Methyl-D-erythritol 4-phosphate <=> 4-(Cytidine 5'-diphospho)-2-C-methyl-D-erythritol. 2-C-Methyl-D-erythritol 4-phosphate + CTP <=> 4-(Cytidine 5'-diphospho)-2-C-methyl-D-erythritol + Diphosphate (R05633, EC 2.7.7.60). Catalysed by 2-C-methyl-D-erythritol 4-phosphate cytidylyltransferase: ispD (B5T_01945).
(4) 4-(Cytidine 5'-diphospho)-2-C-methyl-D-erythritol <=> 2-Phospho-4-(cytidine 5'-diphospho)-2-C-methyl-D-erythritol. 4-(Cytidine 5'-diphospho)-2-C-methyl-D-erythritol + ATP <=> 2-Phospho-4-(cytidine 5'-diphospho)-2-C-methyl-D-erythritol + ADP (R05634, EC 2.7.1.148). Catalysed by 4-diphosphocytidyl-2-C-methyl-D-erythritol kinase: ispE (B5T_03629).
(5) 2-Phospho-4-(cytidine 5'-diphospho)-2-C-methyl-D-erythritol <=> 2-C-Methyl-D-erythritol 2,4-cyclodiphosphate. 2-Phospho-4-(cytidine 5'-diphospho)-2-C-methyl-D-erythritol <=> 2-C-Methyl-D-erythritol 2,4-cyclodiphosphate + CMP (R05637, EC 4.6.1.12). Catalysed by 2-C-methyl-D-erythritol 2,4-cyclodiphosphate synthase: ispF (B5T_01946).
(6) 2-C-Methyl-D-erythritol 2,4-cyclodiphosphate <=> 1-Hydroxy-2-methyl-2-butenyl 4-diphosphate. 2-C-Methyl-D-erythritol 2,4-cyclodiphosphate + 2 Reduced ferredoxin <=> 1-Hydroxy-2-methyl-2-butenyl 4-diphosphate + H2O + 2 Oxidized ferredoxin (R08689, EC 1.17.7.1). Catalysed by (E)-4-hydroxy-3-methylbut-2-enyl-diphosphate synthase: ispG (B5T_01194). Alternatively: 1-Hydroxy-2-methyl-2-butenyl 4-diphosphate + H2O + Oxidized flavodoxin <=> 2-C-Methyl-D-erythritol 2,4-cyclodiphosphate + Reduced flavodoxin (R10859, EC 1.17.7.3). Catalysed by (E)-4-hydroxy-3-methylbut-2-enyl-diphosphate synthase: ispG.
(7) 1-Hydroxy-2-methyl-2-butenyl 4-diphosphate <=> Isopentenyl diphosphate. 1-Hydroxy-2-methyl-2-butenyl 4-diphosphate + 2 Reduced ferredoxin + 2 H+ <=> Isopentenyl diphosphate + 2 Oxidized ferredoxin + H2O (R05884, EC 1.17.7.4). Catalysed by 4-hydroxy-3-methylbut-2-en-1-yl diphosphate reductase: lytB (B5T_03719).
(8) Isopentenyl diphosphate <=> Dimethylallyl diphosphate. Reaction R01123. No gene is listed for this step.

[Reaction sequence 59 (genes listed for only part of it)]
(1) GTP <=> Formamidopyrimidine nucleoside triphosphate. Reaction R00428 (B5T_00890), as in step 1 of reaction sequence 4.
(2) Formamidopyrimidine nucleoside triphosphate <=> 2,5-Diaminopyrimidine nucleoside triphosphate. Reaction R05046 (B5T_00890), as in step 2 of reaction sequence 4.
(3) 2,5-Diaminopyrimidine nucleoside triphosphate <=> 2,5-Diamino-6-(5'-triphosphoryl-3',4'-trihydroxy-2'-oxopentyl)-amino-4-oxopyrimidine. Reaction R05048 (B5T_00890), as in step 3 of reaction sequence 4.
(4) 2,5-Diamino-6-(5'-triphosphoryl-3',4'-trihydroxy-2'-oxopentyl)-amino-4-oxopyrimidine <=> 7,8-Dihydroneopterin 3'-triphosphate. Reaction R04639 (B5T_00890), as in step 4 of reaction sequence 4.
(5) 7,8-Dihydroneopterin 3'-triphosphate <=> 6-Carboxy-5,6,7,8-tetrahydropterin. Reaction R09959. No gene is listed for this step.
(6) 6-Carboxy-5,6,7,8-tetrahydropterin <=> 7-Carboxy-7-carbaguanine. 6-Carboxy-5,6,7,8-tetrahydropterin <=> 7-Carboxy-7-carbaguanine + Ammonia (R10002, EC 4.3.99.3). Catalysed by 7-carboxy-7-deazaguanine synthase: B5T_03223.
(7) 7-Carboxy-7-carbaguanine <=> 7-Cyano-7-carbaguanine. 2 ATP + Ammonia + 7-Carboxy-7-carbaguanine <=> 2 AMP + 2 Diphosphate + 7-Cyano-7-carbaguanine (R09978, EC 6.3.4.20). Catalysed by 7-cyano-7-deazaguanine synthase: exsB (B5T_03222).
(8) 7-Cyano-7-carbaguanine <=> 7-Aminomethyl-7-carbaguanine. 7-Aminomethyl-7-carbaguanine + 2 NADP+ <=> 7-Cyano-7-carbaguanine + 2 NADPH + 2 H+ (R07605, EC 1.7.1.13). Catalysed by 7-cyano-7-deazaguanine reductase: queF (B5T_01593).

[Reaction sequence 60 (genes listed for only part of it)]
(1) Glycine <=> L-Serine. 5,10-Methylenetetrahydrofolate + Glycine + H2O <=> Tetrahydrofolate + L-Serine (R00945, EC 2.1.2.1). Catalysed by glycine hydroxymethyltransferase: glyA (B5T_00815).
(2) L-Serine <=> Hydroxypyruvate. Reaction R00588. No gene is listed for this step.
(3) Hydroxypyruvate <=> D-Glycerate. D-Glycerate + NAD+ <=> Hydroxypyruvate + NADH + H+ (R01388, EC 1.1.1.29). Catalysed by glycerate dehydrogenase: hprA (B5T_04165).
(4) D-Glycerate <=> 2-Phospho-D-glycerate. D-Glycerate + ATP <=> 2-Phospho-D-glycerate + ADP (R08572, EC 2.7.1.165). Catalysed by glycerate 2-kinase: B5T_04213.
(5) 2-Phospho-D-glycerate <=> Phosphoenolpyruvate. Reaction R00658 (eno), as in step 9 of reaction sequence 56.
(6) Phosphoenolpyruvate <=> Oxaloacetate. Reaction R00345 (ppc), as in step 3 of reaction sequence 53.
(7) Oxaloacetate <=> (S)-Malate. Reaction R00342 (mdh), as in step 10 of reaction sequence 3.
(8) (S)-Malate <=> L-Malyl-CoA. Reaction R01256. No gene is listed for this step.
(9) L-Malyl-CoA <=> Glyoxylate. Reaction R00473. No gene is listed for this step.
(10) Glyoxylate <=> Glycine. Reaction R00588. No gene is listed for this step.

[Reaction sequence 61]
(1) L-Glutamine <=> Carbamoyl phosphate. 2 ATP + L-Glutamine + HCO3- + H2O <=> 2 ADP + Orthophosphate + L-Glutamate + Carbamoyl phosphate (R00575, EC 6.3.5.5). Catalysed by carbamoyl-phosphate synthase large subunit: carB (B5T_03869); carbamoyl-phosphate synthase small subunit: carA (B5T_03870).
(2) Carbamoyl phosphate <=> N-Carbamoyl-L-aspartate. Carbamoyl phosphate + L-Aspartate <=> Orthophosphate + N-Carbamoyl-L-aspartate (R01397, EC 2.1.3.2). Catalysed by aspartate carbamoyltransferase catalytic subunit: pyrB (B5T_00076).
(3) N-Carbamoyl-L-aspartate <=> (S)-Dihydroorotate. (S)-Dihydroorotate + H2O <=> N-Carbamoyl-L-aspartate (R01993, EC 3.5.2.3). Catalysed by dihydroorotase: pyrC-2 (B5T_00077), pyrC (B5T_03025), B5T_03331, B5T_03930, B5T_04405.
(4) (S)-Dihydroorotate <=> Orotate. (S)-Dihydroorotate + Quinone <=> Orotate + Hydroquinone (R01868, EC 1.3.5.2). Catalysed by dihydroorotate dehydrogenase: pyrD (B5T_01811).
(5) Orotate + 5-Phospho-alpha-D-ribose 1-diphosphate <=> Orotidine 5'-phosphate. Orotidine 5'-phosphate + Diphosphate <=> Orotate + 5-Phospho-alpha-D-ribose 1-diphosphate (R01870, EC 2.4.2.10). Catalysed by orotate phosphoribosyltransferase: pyrE (B5T_00183).
(6) Orotidine 5'-phosphate <=> UMP. Orotidine 5'-phosphate <=> UMP + CO2 (R00965, EC 4.1.1.23). Catalysed by orotidine-5'-phosphate decarboxylase: pyrF (B5T_02970).

[Reaction sequence 62 (genes listed for only part of it)]
(1) D-Erythrose 4-phosphate <=> 4-Phospho-D-erythronate. Reaction R01825. No gene is listed for this step.
(2) 4-Phospho-D-erythronate <=> 2-Oxo-3-hydroxy-4-phosphobutanoate. 4-Phospho-D-erythronate + NAD+ <=> 2-Oxo-3-hydroxy-4-phosphobutanoate + NADH + H+ (R04210, EC 1.1.1.290). Catalysed by erythronate-4-phosphate dehydrogenase: pdxB (B5T_01956).
(3) 2-Oxo-3-hydroxy-4-phosphobutanoate <=> O-Phospho-4-hydroxy-L-threonine. O-Phospho-4-hydroxy-L-threonine + 2-Oxoglutarate <=> 2-Oxo-3-hydroxy-4-phosphobutanoate + L-Glutamate (R05085, EC 2.6.1.52). Catalysed by phosphoserine aminotransferase: serC.
(4) O-Phospho-4-hydroxy-L-threonine <=> 2-Amino-3-oxo-4-phosphonooxybutyrate. O-Phospho-4-hydroxy-L-threonine + NAD+ <=> 2-Amino-3-oxo-4-phosphonooxybutyrate + NADH + H+ (R05681, EC 1.1.1.262). Catalysed by 4-hydroxythreonine-4-phosphate dehydrogenase: pdxA (B5T_00979).
(5) 2-Amino-3-oxo-4-phosphonooxybutyrate <=> 3-Amino-2-oxopropyl phosphate. 2-Amino-3-oxo-4-phosphonooxybutyrate <=> 3-Amino-2-oxopropyl phosphate + CO2 (R07406, EC 1.1.1.262). Catalysed by 4-hydroxythreonine-4-phosphate dehydrogenase: pdxA.
(6) 3-Amino-2-oxopropyl phosphate <=> Pyridoxine phosphate. 3-Amino-2-oxopropyl phosphate + 1-Deoxy-D-xylulose 5-phosphate <=> Pyridoxine phosphate + Orthophosphate + 2 H2O (R05838, EC 2.6.99.2). Catalysed by pyridoxine 5-phosphate synthase: pdxJ (B5T_01541).
(7) Pyridoxine phosphate <=> Pyridoxal phosphate. Pyridoxine phosphate + Oxygen <=> Hydrogen peroxide + Pyridoxal phosphate (R00278, EC 1.4.3.5). Catalysed by pyridoxamine 5'-phosphate oxidase: pdxH (B5T_00725).

[Reaction sequence 63 (genes listed for only part of it)]
(1) Sulfur-carrier protein <=> Adenylyl-[sulfur-carrier protein]. Reaction R07459. No gene is listed for this step.
(2) Adenylyl-[sulfur-carrier protein] <=> Thiocarboxy-[sulfur-carrier protein]. Reaction R07461. No gene is listed for this step.
(3) New starting compound: Glycine <=> Iminoglycine. Glycine + Oxygen <=> Iminoglycine + Hydrogen peroxide (R07463, EC 1.4.3.19). Catalysed by glycine oxidase: B5T_03711.
(4) 1-Deoxy-D-xylulose 5-phosphate + Iminoglycine + Thiocarboxy-[sulfur-carrier protein] <=> 2-[(2R,5Z)-2-Carboxy-4-methylthiazol-5(2H)-ylidene]ethyl phosphate. 1-Deoxy-D-xylulose 5-phosphate + Iminoglycine + Thiocarboxy-[sulfur-carrier protein] <=> 2-[(2R,5Z)-2-Carboxy-4-methylthiazol-5(2H)-ylidene]ethyl phosphate + Sulfur-carrier protein + 2 H2O (R10247, EC 2.8.1.10). Catalysed by thiazole synthase: thiG (B5T_00228).
(5) 2-[(2R,5Z)-2-Carboxy-4-methylthiazol-5(2H)-ylidene]ethyl phosphate <=> 2-(2-Carboxy-4-methylthiazol-5-yl)ethyl phosphate. Reaction R09977. No gene is listed for this step.
(6) New starting compound: Aminoimidazole ribotide <=> 4-Amino-2-methyl-5-(phosphooxymethyl)pyrimidine. Aminoimidazole ribotide + S-Adenosyl-L-methionine <=> 4-Amino-2-methyl-5-(phosphooxymethyl)pyrimidine + 5'-Deoxyadenosine + L-Methionine + Formate + CO (R03472, EC 4.1.99.17). Catalysed by phosphomethylpyrimidine synthase: thiC (B5T_00662).
(7) 4-Amino-2-methyl-5-(phosphooxymethyl)pyrimidine <=> 4-Amino-5-hydroxymethyl-2-methylpyrimidine diphosphate. ATP + 4-Amino-2-methyl-5-(phosphooxymethyl)pyrimidine <=> ADP + 4-Amino-5-hydroxymethyl-2-methylpyrimidine diphosphate (R04509, EC 2.7.4.7). Catalysed by hydroxymethylpyrimidine/phosphomethylpyrimidine kinase: thiD (B5T_03826).
(8) 4-Amino-5-hydroxymethyl-2-methylpyrimidine diphosphate + 2-(2-Carboxy-4-methylthiazol-5-yl)ethyl phosphate <=> Thiamin monophosphate. 4-Amino-5-hydroxymethyl-2-methylpyrimidine diphosphate + 2-(2-Carboxy-4-methylthiazol-5-yl)ethyl phosphate <=> Thiamin monophosphate + Diphosphate + CO2 (R10712, EC 2.5.1.3). Catalysed by thiamine-phosphate pyrophosphorylase: thiE (B5T_03827).
(9) Thiamin monophosphate <=> Thiamin diphosphate. ATP + Thiamin monophosphate <=> ADP + Thiamin diphosphate (R00617, EC 2.7.4.16). Catalysed by thiamine-monophosphate kinase: thiL (B5T_00864).

[Reaction sequence 64]
(1) Nitrate <=> Nitrite. Reaction R00798 (narG, B5T_03060, napA2, narI), as in step 1 of reaction sequence 45.
(2) Nitrite <=> Nitric oxide. Nitric oxide + H2O + Ferricytochrome c <=> Nitrite + Ferrocytochrome c + H+ (R00783, EC 1.7.2.1). Catalysed by nitrite reductase (NO-forming): B5T_01320. Alternatively: Nitric oxide + H2O + Oxidized azurin <=> Nitrite + Reduced azurin + H+ (R00785, EC 1.7.2.1). Catalysed by nitrite reductase (NO-forming): B5T_01320.
(3) Nitric oxide <=> Nitrous oxide. 2 Nitric oxide + 2 Ferrocytochrome c + 2 H+ <=> Nitrous oxide + 2 Ferricytochrome c + H2O (R00294, EC 1.7.2.5). Catalysed by nitric oxide reductase subunit B: B5T_03073.
(4) Nitrous oxide <=> Nitrogen. Nitrogen + 2 Ferricytochrome c + H2O <=> Nitrous oxide + 2 Ferrocytochrome c + 2 H+ (R02804, EC 1.7.2.4). Catalysed by nitrous-oxide reductase: nosZ (B5T_04283).

[Reaction sequence 65 (genes listed for only part of it)]
(1) D-Glucose 1-phosphate <=> UDP-glucose. UTP + D-Glucose 1-phosphate <=> Diphosphate + UDP-glucose (R00289, EC 2.7.7.9). Catalysed by UTP--glucose-1-phosphate uridylyltransferase: galU (B5T_01746).
(2) UDP-glucose <=> UDP-glucuronate. UDP-glucose + H2O + 2 NAD+ <=> UDP-glucuronate + 2 NADH + 2 H+ (R00286, EC 1.1.1.22). Catalysed by UDPglucose 6-dehydrogenase: ugd2 (B5T_01747), B5T_01750.
(3) UDP-glucuronate <=> beta-D-Glucuronoside. Reaction R01383. No gene is listed for this step.
(4) beta-D-Glucuronoside <=> D-Glucuronate. Reaction R01478. No gene is listed for this step.
(5) D-Glucuronate <=> L-Gulonate. L-Gulonate + NADP+ <=> D-Glucuronate + NADPH + H+ (R01481, EC 1.1.1.2). Catalysed by alcohol dehydrogenase (NADP+): akr1a1 (B5T_00396).
(6) L-Gulonate <=> L-Gulono-1,4-lactone. L-Gulono-1,4-lactone + H2O <=> L-Gulonate (R02933, EC 3.1.1.17). Catalysed by gluconolactonase: B5T_01627.
(7) L-Gulono-1,4-lactone => Ascorbate. Reaction R03184 then R00647 or R10053. No gene is listed for this step.

This pathway is Metabolic pathways - Alloalcanivorax dieselolei.
KEGG pathway adi01100
